Pathway: Nucleotide metabolism - Phanerochaete carnosa
KEGG pathway pco01232
Organism: Phanerochaete carnosa (Eukaryotes > Fungi > Basidiomycetes > Agaricomycetes)
Genes are placed on KEGG's reference pathway by orthology. The organism may not use every step.
Class: Pathway map

Deoxyribonucleotide biosynthesis, ADP/GDP/CDP/UDP => dATP/dGTP/dCTP/dUTP (module M00053, complete in this genome):
1) ADP => dADP. dADP + Thioredoxin disulfide + H2O <=> Thioredoxin + ADP (R02017, EC 1.17.4.1). Catalysed by ribonucleoside-diphosphate reductase subunit M1: PHACADRAFT_261748; ribonucleoside-diphosphate reductase subunit M2: PHACADRAFT_249824, PHACADRAFT_249825.
2) dADP <=> dATP. ATP + dADP <=> ADP + dATP (R01137, EC 2.7.4.6). Catalysed by nucleoside-diphosphate kinase: PHACADRAFT_256546.
3) New starting compound: GDP => dGDP. dGDP + Thioredoxin disulfide + H2O <=> GDP + Thioredoxin (R02019, EC 1.17.4.1). Catalysed by ribonucleoside-diphosphate reductase subunit M1: PHACADRAFT_261748; ribonucleoside-diphosphate reductase subunit M2: PHACADRAFT_249824, PHACADRAFT_249825.
4) dGDP <=> dGTP. ATP + dGDP <=> ADP + dGTP (R01857, EC 2.7.4.6). Catalysed by nucleoside-diphosphate kinase: PHACADRAFT_256546.
5) New starting compound: CDP => dCDP. dCDP + Thioredoxin disulfide + H2O <=> Thioredoxin + CDP (R02024, EC 1.17.4.1). Catalysed by ribonucleoside-diphosphate reductase subunit M1: PHACADRAFT_261748; ribonucleoside-diphosphate reductase subunit M2: PHACADRAFT_249824, PHACADRAFT_249825.
6) dCDP <=> dCTP. ATP + dCDP <=> ADP + dCTP (R02326, EC 2.7.4.6). Catalysed by nucleoside-diphosphate kinase: PHACADRAFT_256546.
7) New starting compound: UDP <=> dUDP. dUDP + Thioredoxin disulfide + H2O <=> Thioredoxin + UDP (R02018, EC 1.17.4.1). Catalysed by ribonucleoside-diphosphate reductase subunit M1: PHACADRAFT_261748; ribonucleoside-diphosphate reductase subunit M2: PHACADRAFT_249824, PHACADRAFT_249825.
8) dUDP <=> dUTP. ATP + dUDP <=> ADP + dUTP (R02331, EC 2.7.4.6). Catalysed by nucleoside-diphosphate kinase: PHACADRAFT_256546.

Adenine ribonucleotide biosynthesis, IMP => ADP,ATP (module M00049, complete in this genome):
1) IMP => N6-(1,2-Dicarboxyethyl)-AMP. GTP + IMP + L-Aspartate <=> GDP + Orthophosphate + N6-(1,2-Dicarboxyethyl)-AMP (R01135, EC 6.3.4.4). Catalysed by adenylosuccinate synthase: PHACADRAFT_255169.
2) N6-(1,2-Dicarboxyethyl)-AMP => AMP. N6-(1,2-Dicarboxyethyl)-AMP <=> Fumarate + AMP (R01083, EC 4.3.2.2). Catalysed by adenylosuccinate lyase: PHACADRAFT_149151, PHACADRAFT_261370.
3) AMP <=> ADP. ATP + AMP <=> 2 ADP (R00127, EC 2.7.4.3). Catalysed by adenylate kinase: PHACADRAFT_257097; adenylate kinase: PHACADRAFT_247206. Alternatively: Nucleoside triphosphate + AMP <=> NDP + ADP (R00333, EC 2.7.4.10). Catalysed by nucleoside-triphosphate--adenylate kinase: PHACADRAFT_255935.
4) ADP <=> ATP. ATP + NDP <=> ADP + Nucleoside triphosphate (R00331, EC 2.7.4.6). Catalysed by nucleoside-diphosphate kinase: PHACADRAFT_256546.

Guanine ribonucleotide biosynthesis, IMP => GDP,GTP (module M00050, complete in this genome):
1) IMP => Xanthosine 5'-phosphate. IMP + NAD+ + H2O <=> Xanthosine 5'-phosphate + NADH + H+ (R01130, EC 1.1.1.205). Catalysed by IMP dehydrogenase: PHACADRAFT_249051.
2) Xanthosine 5'-phosphate => GMP. ATP + Xanthosine 5'-phosphate + Ammonia <=> AMP + Diphosphate + GMP (R01230, EC 6.3.5.2). Catalysed by GMP synthase (glutamine-hydrolysing): PHACADRAFT_140555. Alternatively: ATP + Xanthosine 5'-phosphate + L-Glutamine + H2O <=> AMP + Diphosphate + GMP + L-Glutamate (R01231, EC 6.3.5.2). Catalysed by GMP synthase (glutamine-hydrolysing): PHACADRAFT_140555.
3) GMP <=> GDP. ATP + GMP <=> ADP + GDP (R00332, EC 2.7.4.8). Catalysed by guanylate kinase: PHACADRAFT_263617.
4) GDP <=> GTP. ATP + GDP <=> ADP + GTP (R00330, EC 2.7.4.6). Catalysed by nucleoside-diphosphate kinase: PHACADRAFT_256546.

Pyrimidine ribonucleotide biosynthesis, UMP => UDP/UTP,CDP/CTP (module M00052, complete in this genome):
1) UMP <=> UDP. ATP + UMP <=> ADP + UDP (R00158, EC 2.7.4.14). Catalysed by UMP-CMP kinase: PHACADRAFT_256723.
2) UDP <=> UTP. ATP + UDP <=> ADP + UTP (R00156, EC 2.7.4.6). Catalysed by nucleoside-diphosphate kinase: PHACADRAFT_256546.
3) UTP => CTP. ATP + UTP + Ammonia <=> ADP + Orthophosphate + CTP (R00571, EC 6.3.4.2). Catalysed by CTP synthase: PHACADRAFT_118408. Alternatively: ATP + UTP + L-Glutamine + H2O <=> ADP + Orthophosphate + CTP + L-Glutamate (R00573, EC 6.3.4.2). Catalysed by CTP synthase: PHACADRAFT_118408.
4) CTP <=> CDP. ATP + CDP <=> ADP + CTP (R00570, EC 2.7.4.6). Catalysed by nucleoside-diphosphate kinase: PHACADRAFT_256546.

Pyrimidine deoxyribonucleotide biosynthesis, UDP => dTTP (module M00938, partly present):
1) UDP <=> dUDP. Reaction R02018 (PHACADRAFT_261748, PHACADRAFT_249824, PHACADRAFT_249825), as in step 7 of module M00053.
2) dUDP <=> dUTP. Reaction R02331 (PHACADRAFT_256546), as in step 8 of module M00053.
3) dUTP => dUMP. dUTP + H2O <=> dUMP + Diphosphate (R02100, EC 3.6.1.23). Catalysed by dUTP diphosphatase: PHACADRAFT_137229, PHACADRAFT_202842, PHACADRAFT_258889, PHACADRAFT_93367.
4) dUMP => dTMP. dUMP + 5,10-Methylenetetrahydrofolate <=> Dihydrofolate + dTMP (R02101, EC 2.1.1.45). Catalysed by thymidylate synthase: PHACADRAFT_206405.
5) dTMP => dTDP. Reaction R02094. No gene is listed for this step.
6) dTDP <=> dTTP. ATP + dTDP <=> ADP + dTTP (R02093, EC 2.7.4.6). Catalysed by nucleoside-diphosphate kinase: PHACADRAFT_256546.

Adenine ribonucleotide degradation, AMP => Urate (module M00958, partly present):
1) AMP => IMP. AMP + H2O <=> IMP + Ammonia (R00181, EC 3.5.4.6). Catalysed by AMP deaminase: PHACADRAFT_31406.
2) IMP => Inosine. IMP + H2O <=> Inosine + Orthophosphate (R01126, EC 3.1.3.5). Catalysed by 5'-nucleotidase: PHACADRAFT_95531; 5'/3'-nucleotidase: PHACADRAFT_149424, PHACADRAFT_176642, PHACADRAFT_184652, PHACADRAFT_257501, PHACADRAFT_90616.
3) From the substrate of step 1: AMP => Adenosine. AMP + H2O <=> Adenosine + Orthophosphate (R00183, EC 3.1.3.5). Catalysed by 5'-nucleotidase: PHACADRAFT_95531; 5'/3'-nucleotidase: PHACADRAFT_149424, PHACADRAFT_176642, PHACADRAFT_184652, PHACADRAFT_257501, PHACADRAFT_90616.
4) Adenosine => Inosine. Adenosine + H2O <=> Inosine + Ammonia (R01560, EC 3.5.4.4). Catalysed by adenosine deaminase CECR1: PHACADRAFT_255384.
5) Inosine <=> Hypoxanthine. Inosine + Orthophosphate <=> Hypoxanthine + alpha-D-Ribose 1-phosphate (R01863, EC 2.4.2.1). Catalysed by purine-nucleoside phosphorylase: PHACADRAFT_119147.
6) Hypoxanthine => Xanthine. Reaction R01768 or R01769. No gene is listed for this step.
7) Xanthine => Urate. Reaction R02103 or R02107. No gene is listed for this step.

Guanine ribonucleotide degradation, GMP => Urate (module M00959, partly present):
1) GMP => Guanosine. GMP + H2O <=> Guanosine + Orthophosphate (R01227, EC 3.1.3.5). Catalysed by 5'-nucleotidase: PHACADRAFT_95531; 5'/3'-nucleotidase: PHACADRAFT_149424, PHACADRAFT_176642, PHACADRAFT_184652, PHACADRAFT_257501, PHACADRAFT_90616.
2) Guanosine <=> Guanine. Guanosine + Orthophosphate <=> Guanine + alpha-D-Ribose 1-phosphate (R02147, EC 2.4.2.1). Catalysed by purine-nucleoside phosphorylase: PHACADRAFT_119147.
3) Guanine => Xanthine. Guanine + H2O <=> Xanthine + Ammonia (R01676, EC 3.5.4.3). Catalysed by guanine deaminase: PHACADRAFT_255596, PHACADRAFT_264989.
4) Xanthine => Urate. Reaction R02103 or R02107. No gene is listed for this step.

Further reactions:
* ADP => AMP. ADP + H2O <=> AMP + Orthophosphate (R00122, EC 3.6.1.5). Catalysed by Golgi apyrase: PHACADRAFT_255752.
* Adenine <=> AMP. AMP + Diphosphate <=> Adenine + 5-Phospho-alpha-D-ribose 1-diphosphate (R00190, EC 2.4.2.7). Catalysed by adenine phosphoribosyltransferase: PHACADRAFT_158037.
* GDP => GMP. GDP + H2O <=> GMP + Orthophosphate (R00328, EC 3.6.1.5). Catalysed by Golgi apyrase: PHACADRAFT_255752.
* dGMP => Deoxyguanosine. dGMP + H2O <=> Deoxyguanosine + Orthophosphate (R01968, EC 3.1.3.5, 3.1.3.89). Catalysed by 5'-nucleotidase: PHACADRAFT_95531; 5'/3'-nucleotidase: PHACADRAFT_149424, PHACADRAFT_176642, PHACADRAFT_184652, PHACADRAFT_257501, PHACADRAFT_90616; 5'-deoxynucleotidase: PHACADRAFT_129797.
* Deoxyguanosine <=> Guanine. Deoxyguanosine + Orthophosphate <=> Guanine + 2-Deoxy-D-ribose 1-phosphate (R01969, EC 2.4.2.1). Catalysed by purine-nucleoside phosphorylase: PHACADRAFT_119147.
* dGMP <=> dGDP. ATP + dGMP <=> ADP + dGDP (R02090, EC 2.7.4.8). Catalysed by guanylate kinase: PHACADRAFT_263617.
* CDP => CMP. CDP + H2O <=> CMP + Orthophosphate (R00514, EC 3.6.1.5). Catalysed by Golgi apyrase: PHACADRAFT_255752.
* Cytosine => Uracil. Cytosine + H2O <=> Uracil + Ammonia (R00974, EC 3.5.4.1). Catalysed by cytosine/creatinine deaminase: PHACADRAFT_203477.
* Uracil => UMP. UMP + Diphosphate <=> Uracil + 5-Phospho-alpha-D-ribose 1-diphosphate (R00966, EC 2.4.2.9). Catalysed by uracil phosphoribosyltransferase: PHACADRAFT_136164, PHACADRAFT_249889.
* UMP => Uridine. UMP + H2O <=> Uridine + Orthophosphate (R00963, EC 3.1.3.5). Catalysed by 5'-nucleotidase: PHACADRAFT_95531; 5'/3'-nucleotidase: PHACADRAFT_149424, PHACADRAFT_176642, PHACADRAFT_184652, PHACADRAFT_257501, PHACADRAFT_90616.
* Uridine => UMP. ATP + Uridine <=> ADP + UMP (R00964, EC 2.7.1.48). Catalysed by uridine kinase: PHACADRAFT_252504.
* Uridine => UMP. GTP + Uridine <=> GDP + UMP (R00968, EC 2.7.1.48). Catalysed by uridine kinase: PHACADRAFT_252504.
* Uridine <=> Uracil. Uridine + Orthophosphate <=> Uracil + alpha-D-Ribose 1-phosphate (R01876, EC 2.4.2.3). Catalysed by uridine phosphorylase: PHACADRAFT_155437.
* CMP => Cytidine. CMP + H2O <=> Cytidine + Orthophosphate (R00511, EC 3.1.3.5). Catalysed by 5'-nucleotidase: PHACADRAFT_95531; 5'/3'-nucleotidase: PHACADRAFT_149424, PHACADRAFT_176642, PHACADRAFT_184652, PHACADRAFT_257501, PHACADRAFT_90616.
* Cytidine => CMP. ATP + Cytidine <=> ADP + CMP (R00513, EC 2.7.1.48). Catalysed by uridine kinase: PHACADRAFT_252504.
* CMP <=> CDP. ATP + CMP <=> ADP + CDP (R00512, EC 2.7.4.14). Catalysed by UMP-CMP kinase: PHACADRAFT_256723.
* Cytidine => CMP. GTP + Cytidine <=> GDP + CMP (R00517, EC 2.7.1.48). Catalysed by uridine kinase: PHACADRAFT_252504.
* Cytidine => Uridine. Cytidine + H2O <=> Uridine + Ammonia (R01878, EC 3.5.4.5). Catalysed by cytidine deaminase: PHACADRAFT_251526.
* dCMP => dUMP. dCMP + H2O <=> dUMP + Ammonia (R01663, EC 3.5.4.12). Catalysed by dCMP deaminase: PHACADRAFT_204417.
* dUMP => Deoxyuridine. dUMP + H2O <=> Deoxyuridine + Orthophosphate (R02102, EC 3.1.3.5, 3.1.3.89). Catalysed by 5'-nucleotidase: PHACADRAFT_95531; 5'/3'-nucleotidase: PHACADRAFT_149424, PHACADRAFT_176642, PHACADRAFT_184652, PHACADRAFT_257501, PHACADRAFT_90616; 5'-deoxynucleotidase: PHACADRAFT_129797.
* dCMP => Deoxycytidine. dCMP + H2O <=> Deoxycytidine + Orthophosphate (R01664, EC 3.1.3.5, 3.1.3.89). Catalysed by 5'-nucleotidase: PHACADRAFT_95531; 5'/3'-nucleotidase: PHACADRAFT_149424, PHACADRAFT_176642, PHACADRAFT_184652, PHACADRAFT_257501, PHACADRAFT_90616; 5'-deoxynucleotidase: PHACADRAFT_129797.
* dCMP <=> dCDP. ATP + dCMP <=> ADP + dCDP (R01665, EC 2.7.4.14). Catalysed by UMP-CMP kinase: PHACADRAFT_256723.
* Deoxycytidine => Deoxyuridine. Deoxycytidine + H2O <=> Deoxyuridine + Ammonia (R02485, EC 3.5.4.5). Catalysed by cytidine deaminase: PHACADRAFT_251526.
* dTMP => Thymidine. dTMP + H2O <=> Thymidine + Orthophosphate (R01569, EC 3.1.3.5, 3.1.3.89). Catalysed by 5'-nucleotidase: PHACADRAFT_95531; 5'/3'-nucleotidase: PHACADRAFT_149424, PHACADRAFT_176642, PHACADRAFT_184652, PHACADRAFT_257501, PHACADRAFT_90616; 5'-deoxynucleotidase: PHACADRAFT_129797.
* dTDP => dTMP. dTDP + H2O <=> dTMP + Orthophosphate (R02092, EC 3.6.1.5). Catalysed by Golgi apyrase: PHACADRAFT_255752.
* dTTP => dTDP. dTTP + H2O <=> dTDP + Orthophosphate (R02095, EC 3.6.1.5). Catalysed by Golgi apyrase: PHACADRAFT_255752.
* Adenosine <=> AMP. ATP + Adenosine <=> ADP + AMP (R00185, EC 2.7.1.20). Catalysed by adenosine kinase: PHACADRAFT_248374.
* Adenosine <=> Adenine. Adenosine + Orthophosphate <=> Adenine + alpha-D-Ribose 1-phosphate (R01561, EC 2.4.2.1). Catalysed by purine-nucleoside phosphorylase: PHACADRAFT_119147.
* Xanthosine 5'-phosphate => Xanthosine. Xanthosine 5'-phosphate + H2O <=> Xanthosine + Orthophosphate (R02719, EC 3.1.3.5). Catalysed by 5'-nucleotidase: PHACADRAFT_95531; 5'/3'-nucleotidase: PHACADRAFT_149424, PHACADRAFT_176642, PHACADRAFT_184652, PHACADRAFT_257501, PHACADRAFT_90616.
* Xanthosine <=> Xanthine. Xanthosine + Orthophosphate <=> Xanthine + alpha-D-Ribose 1-phosphate (R02297, EC 2.4.2.1). Catalysed by purine-nucleoside phosphorylase: PHACADRAFT_119147.
* ATP => ADP. ATP + H2O <=> ADP + Orthophosphate (R00086, EC 3.6.1.5). Catalysed by Golgi apyrase: PHACADRAFT_255752.
* GTP => GDP. GTP + H2O <=> GDP + Orthophosphate (R00335, EC 3.6.1.5). Catalysed by Golgi apyrase: PHACADRAFT_255752.
* UTP => UDP. UTP + H2O <=> UDP + Orthophosphate (R00159, EC 3.6.1.5). Catalysed by Golgi apyrase: PHACADRAFT_255752.
* CTP => CDP. CTP + H2O <=> CDP + Orthophosphate (R00569, EC 3.6.1.5). Catalysed by Golgi apyrase: PHACADRAFT_255752.
* XTP => Xanthosine 5'-phosphate. XTP + H2O <=> Xanthosine 5'-phosphate + Diphosphate (R02720, EC 3.6.1.66). Catalysed by XTP/dITP diphosphohydrolase: PHACADRAFT_138261.
* dIDP <=> dITP. ATP + dIDP <=> ADP + dITP (R03530, EC 2.7.4.6). Catalysed by nucleoside-diphosphate kinase: PHACADRAFT_256546.
* dITP => 2'-Deoxyinosine 5'-phosphate. dITP + H2O <=> 2'-Deoxyinosine 5'-phosphate + Diphosphate (R03531, EC 3.6.1.66). Catalysed by XTP/dITP diphosphohydrolase: PHACADRAFT_138261.
* 2'-Deoxyinosine 5'-phosphate => Deoxyinosine. 2'-Deoxyinosine 5'-phosphate + H2O <=> Deoxyinosine + Orthophosphate (R12958, EC 3.1.3.5, 3.1.3.89). Catalysed by 5'-nucleotidase: PHACADRAFT_95531; 5'/3'-nucleotidase: PHACADRAFT_149424, PHACADRAFT_176642, PHACADRAFT_184652, PHACADRAFT_257501, PHACADRAFT_90616; 5'-deoxynucleotidase: PHACADRAFT_129797.
* Deoxyinosine <=> Hypoxanthine. Deoxyinosine + Orthophosphate <=> Hypoxanthine + 2-Deoxy-D-ribose 1-phosphate (R02748, EC 2.4.2.1). Catalysed by purine-nucleoside phosphorylase: PHACADRAFT_119147.
* ITP => IDP. ITP + H2O <=> IDP + Orthophosphate (R00719, EC 3.6.1.5). Catalysed by Golgi apyrase: PHACADRAFT_255752.
* IDP <=> ITP. ATP + IDP <=> ADP + ITP (R00722, EC 2.7.4.6). Catalysed by nucleoside-diphosphate kinase: PHACADRAFT_256546.
* IDP => IMP. IDP + H2O <=> IMP + Orthophosphate (R00961, EC 3.6.1.5). Catalysed by Golgi apyrase: PHACADRAFT_255752.
* dAMP <=> dADP. ATP + dAMP <=> ADP + dADP (R01547, EC 2.7.4.3). Catalysed by adenylate kinase: PHACADRAFT_257097; adenylate kinase: PHACADRAFT_247206.
* dAMP => Deoxyadenosine. dAMP + H2O <=> Deoxyadenosine + Orthophosphate (R02088, EC 3.1.3.5, 3.1.3.89). Catalysed by 5'-nucleotidase: PHACADRAFT_95531; 5'/3'-nucleotidase: PHACADRAFT_149424, PHACADRAFT_176642, PHACADRAFT_184652, PHACADRAFT_257501, PHACADRAFT_90616; 5'-deoxynucleotidase: PHACADRAFT_129797.
* Deoxyadenosine => Deoxyinosine. Deoxyadenosine + H2O <=> Deoxyinosine + Ammonia (R02556, EC 3.5.4.4). Catalysed by adenosine deaminase CECR1: PHACADRAFT_255384.
* Deoxyadenosine <=> Adenine. Deoxyadenosine + Orthophosphate <=> Adenine + 2-Deoxy-D-ribose 1-phosphate (R02557, EC 2.4.2.1). Catalysed by purine-nucleoside phosphorylase: PHACADRAFT_119147.

Modules complete in this genome:
* Adenine ribonucleotide biosynthesis, IMP => ADP,ATP (M00049)
* Guanine ribonucleotide biosynthesis, IMP => GDP,GTP (M00050)
* Pyrimidine ribonucleotide biosynthesis, UMP => UDP/UTP,CDP/CTP (M00052)
* Deoxyribonucleotide biosynthesis, ADP/GDP/CDP/UDP => dATP/dGTP/dCTP/dUTP (M00053)
